One subsystem of iHsaEC21_clean (MSBIDynamics/HMPV-Host-VBOF), a genome-scale metabolic model of an organism or community that the file does not name: 10 reactions and 10 genes.
The model file names no subsystems; reactions are grouped by the subsystem or pathway that their identifiers have in BiGG, VMH, KEGG or MetaCyc, so a group may be only a fragment of its pathway.

1. 13-cis-retinoic acid isomerase
   Retinoate ⇌ 13-cis-retinoate  (CCO-CYTOSOL)
   Genes: GSTM1 or GSTM1

2. retinol dehydrogenase (all-trans,NADPH), EC 1.1.1.300, 1.1.1.-
   Nicotinamide adenine dinucleotide phosphate + all-trans-retinol ⇌ H+ + NADPH + all-trans-retinal  (CCO-CYTOSOL)
   Genes: RDH11 or RDH10 or RDH13 or RDH8 or RDH12 or RDH14 or SDR16C5

3. retinal isomerase (11-cis), EC 5.2.1.3
   all-trans-retinal ⇌ cis-11-retinal  (CCO-CYTOSOL)

4. retinol dehydrogenase (11-cis,NADPH), EC 1.1.1.-
   cis-11-retinol + Nicotinamide adenine dinucleotide phosphate ⇌ H+ + cis-11-retinal + NADPH  (CCO-CYTOSOL)
   Genes: RDH14 or RDH12 or RDH11 or SDR16C5 or RDH13

5. retinal isomerase (9-cis)
   all-trans-retinal ⇌ cis-9-retinal  (CCO-CYTOSOL)

6. retinol dehydrogenase (9-cis,NADPH), EC 1.1.1.-
   9-cis-retinol + Nicotinamide adenine dinucleotide phosphate ⇌ H+ + cis-9-retinal + NADPH  (CCO-CYTOSOL)
   Genes: RDH11 or SDR16C5 or RDH13 or RDH8 or RDH12 or RDH14

7. retinol isomerase (11-cis), EC 5.2.1.7
   all-trans-retinol ⇌ cis-11-retinol  (CCO-CYTOSOL)

8. retinol isomerase (9-cis)
   all-trans-retinol ⇌ 9-cis-retinol  (CCO-CYTOSOL)

9. UDP-glucuronosyltransferase 1-10 precursor, microsomal, EC 2.4.1.17
   Retinoate + UDP-D-glucuronate → retinoyl glucuronide + UDP  (CCO-ER)
   Genes: UGT1A10 or UGT1A8

10. UDP-glucuronosyltransferase 1-10 precursor, microsomal (13-cis)
   13-cis-retinoate + UDP-D-glucuronate → 13-cis-retinoyl glucuronide + UDP  (CCO-ER)
   Genes: UGT1A10 or UGT1A8

Genes: GSTM1, RDH11, RDH10, RDH13, RDH8, RDH12, RDH14, SDR16C5, UGT1A10, UGT1A8

Subsystem: VITAMIN A METABOLISM